Peptidoglycan biosynthesis in Acinetobacter baumannii strain 470.1869
Subsystem of iCN718 strain model 470.1869, a genome-scale metabolic model of Acinetobacter baumannii strain 470.1869. It holds 11 reactions and 9 genes.

- L-Alanine + ATP C10H12N5O13P3 + UDP-N-acetylmuramate -> ADP C10H12N5O10P2 + H+ + Phosphate + UDP-N-acetylmuramoyl-L-alanine in the cytosol. UDP-N-acetylmuramoyl-L-alanine synthetase (EC 6.3.2.8), encoded by ABAYE0149.
- ATP C10H12N5O13P3 + D-Glutamate + UDP-N-acetylmuramoyl-L-alanine -> ADP C10H12N5O10P2 + H+ + Phosphate + UDP-N-acetylmuramoyl-L-alanyl-D-glutamate in the cytosol. UDP-N-acetylmuramoyl-L-alanyl-D-glutamate synthetase (EC 6.3.2.9), encoded by ABAYE3524.
- Meso-2,6-Diaminoheptanedioate + ATP C10H12N5O13P3 + UDP-N-acetylmuramoyl-L-alanyl-D-glutamate -> ADP C10H12N5O10P2 + H+ + Phosphate + UDP-N-acetylmuramoyl-L-alanyl-D-gamma-glutamyl-meso-2,6-diaminopimelate in the cytosol. UDP-N-acetylmuramoyl-L-alanyl-D-glutamyl-meso-2,6-diaminopimelate synthetase (EC 6.3.2.13), encoded by ABAYE0283.
- D-Alanyl-D-alanine + ATP C10H12N5O13P3 + UDP-N-acetylmuramoyl-L-alanyl-D-gamma-glutamyl-meso-2,6-diaminopimelate -> ADP C10H12N5O10P2 + H+ + Phosphate + UDP-N-acetylmuramoyl-L-alanyl-D-glutamyl-meso-2,6-diaminopimeloyl-D-alanyl-D-alanine in the cytosol. UDP-N-acetylmuramoyl-L-alanyl-D-glutamyl-meso-2,6-diaminopimeloyl-D-alanyl-D-alanine synthetase (EC 6.3.2.10), encoded by ABAYE0284.
- Undecaprenyl phosphate + UDP-N-acetylmuramoyl-L-alanyl-D-glutamyl-meso-2,6-diaminopimeloyl-D-alanyl-D-alanine -> Undecaprenyl-diphospho-N-acetylmuramoyl-L-alanyl-D-glutamyl-meso-2,6-diaminopimeloyl-D-alanyl-D-alanine + UMP C9H11N2O9P in the cytosol. Phospho-N-acetylmuramoyl-pentapeptide-transferase (meso-2,6-diaminopimelate) (EC 2.7.8.13), encoded by ABAYE0285.
- UDP-N-acetyl-D-glucosamine + Undecaprenyl-diphospho-N-acetylmuramoyl-L-alanyl-D-glutamyl-meso-2,6-diaminopimeloyl-D-alanyl-D-alanine -> H+ + Undecaprenyl-diphospho-N-acetylmuramoyl-(N-acetylglucosamine)-L-ala-D-glu-meso-2,6-diaminopimeloyl-D-ala-D-ala + UDP C9H11N2O12P2 in the cytosol. UDP-N-acetylglucosamine-N-acetylmuramyl-(pentapeptide)pyrophosphoryl-undecaprenol N-acetylglucosamine transferase (EC 2.4.1.227), encoded by ABAYE0148.
- ATP C10H12N5O13P3 + Ammonium + Undecaprenyl-diphospho-N-acetylmuramoyl-(N-acetylglucosamine)-L-ala-D-glu-meso-2,6-diaminopimeloyl-D-ala-D-ala -> ADP C10H12N5O10P2 + H+ + Phosphate + Undecaprenyl-diphospho-N-acetylmuramoyl-(N-acetylglucosamine)-L-alanyl-D-glutaminyl-meso-2,6-diaminopimeloyl-D-alanyl-D-alanine in the cytosol. GLNSP3 (EC 6.3.1.2), encoded by ABAYE1126 or ABAYE1425.
- Undecaprenyl-diphospho-N-acetylmuramoyl-(N-acetylglucosamine)-L-alanyl-D-glutaminyl-meso-2,6-diaminopimeloyl-D-alanyl-D-alanine -> Ppeptido + Undecaprenyl diphosphate in the cytosol. PPEPTIDO, no gene assigned.
- D-Alanine [cytosol] + Ppeptido [cytosol] -> 0.8 D-Alanine [extracellular space] + 0.9208 Peptido [cytosol]. PEPTIDO, no gene assigned.
- H2O + Undecaprenyl diphosphate -> H+ + Phosphate + Undecaprenyl phosphate in the cytosol. Undecaprenyl-diphosphatase, encoded by ABAYE0716.
- 5 Glycine + Undecaprenyl-diphospho-N-acetylmuramoyl-L-alanyl-D-glutamyl-meso-2,6-diaminopimeloyl-D-alanyl-D-alanine -> Undecaprenyl-diphospho-N-acetylmuramoyl-(N-acetylglucosamine)-L-alanyl-D-glutaminyl-meso-2,6-diaminopimeloyl-D-alanyl-D-alanine in the cytosol. LADMA6, no gene assigned.

Genes: ABAYE0149, ABAYE3524, ABAYE0283, ABAYE0284, ABAYE0285, ABAYE0148, ABAYE1126, ABAYE1425, ABAYE0716